superpathway of pentose and pentitol degradation in Rhodopirellula europaea 6C
Subsystem of Rhodopirellula_europaea_6C_1 (AuReMe/HoloInteract), a genome-scale metabolic model of Rhodopirellula europaea 6C. It holds 6 reactions and 6 genes.
The model file names no subsystems; reactions are grouped by the subsystem or pathway that their identifiers have in BiGG, VMH, KEGG or MetaCyc, so a group may be only a fragment of its pathway.

- L-Arabinofuranose <-> L-Arabinose in the cytosol. RXN-14809, no gene assigned.
- glycolate + NAD+ <-> H+ + NADH + glyoxylate in the cytosol. Glycolate:NAD+ oxidoreductase, encoded by BSI__Clin_U_DA1__k141_117963_99.
- α-D-xylopyranose <-> α-D-xylulofuranose in the cytosol. D-Xylose ketol-isomerase, encoded by BSI__Clin_U_DA1__k141_160086_34.
- D-xylonate <-> H2O + 2-dehydro-3-deoxy-D-pentonate in the cytosol. D-xylo-aldonate dehydratase, encoded by (BSI__Clin_U_DA1__k141_133205_213) or (BSI__Clin_U_DA1__k141_116922_228).
- 2-dehydro-3-deoxy-D-pentonate <-> 2,5-dioxopentanoate + H2O in the cytosol. 2-dehydro-3-deoxy-D-arabinonate hydro-lyase (2,5-dioxopentanoate-forming), encoded by BSI__Clin_U_DA1__k141_166343_78.
- 2,5-dioxopentanoate + H2O + NAD(P)+ <-> 2-oxoglutarate + NAD(P)H + 2 H+ in the cytosol. 2,5-dioxopentanoate:NADP+ 5-oxidoreductase, encoded by BSI__Clin_U_DA1__k141_166343_38.